seed:Lysine Biosynthesis DAP Pathway/Diaminoheptanedioate to Lysine in Escherichia coli K-12
Subsystem of Escherichia coli str. K-12 substr. MG1655 (brsynth/rpExtractSink), a genome-scale metabolic model of Escherichia coli K-12. It holds 7 reactions and 9 genes.
The model file names no subsystems; reactions are grouped by the subsystem or pathway that their identifiers have in BiGG, VMH, KEGG or MetaCyc, so a group may be only a fragment of its pathway.

- 4-phospho-L-aspartate + ADP <-> ATP + L-aspartate in the cytoplasm. R1F73F81 (EC 2.7.2.4), encoded by AK1H_ECOLI or AK2H_ECOLI or AK3_ECOLI.
- N-succinyl-LL-2,6-diaminopimelate + 2-oxoglutarate <-> L-2-succinylamino-6-oxopimelate + L-glutamate in the cytoplasm. R3AA50A02 (EC 2.6.1.17), encoded by ARGD_ECOLI.
- N-succinyl-LL-2,6-diaminopimelate + H2O -> succinate + LL-2,6-diaminopimelate in the cytoplasm. R49A140F5 (EC 3.5.1.18), encoded by DAPE_ECOLI.
- meso-2,6-diaminopimelate <-> LL-2,6-diaminopimelate in the cytoplasm. R7177CB18 (EC 5.1.1.7), encoded by DAPF_ECOLI.
- H(+) + 4-phospho-L-aspartate + NADPH <-> L-aspartate 4-semialdehyde + NADP(+) + phosphate in the cytoplasm. RBA7B9632 (EC 1.2.1.11), encoded by DHAS_ECOLI.
- H(+) + meso-2,6-diaminopimelate -> CO2 + L-lysine in the cytoplasm. RF617B30E (EC 4.1.1.20), encoded by DCDA_ECOLI.
- H2O + (S)-2,3,4,5-tetrahydrodipicolinate + succinyl-CoA -> CoA + L-2-succinylamino-6-oxopimelate in the cytoplasm. RFFDD1B42 (EC 2.3.1.117), encoded by DAPD_ECOLI.